One subsystem of GCA_003479805.1 (dienerlab/2026_strain_course), a genome-scale metabolic model of an organism or community that the file does not name: 3 reactions.

1. Acetate:CoA ligase (AMP-forming), EC 6.2.1.1
   ATP + CoA + Acetate => PPi + H+ + AMP + Acetyl-CoA  (cytosol)

2. ATP:acetate adenylyltransferase, EC 6.2.1.1
   ATP + Acetate => PPi + Acetyl adenylate  (cytosol)

3. acetyl adenylate:CoA acetyltransferase, EC 6.2.1.1
   CoA + Acetyl adenylate => H+ + AMP + Acetyl-CoA  (cytosol)

Subsystem: cis-genanyl-CoA degradation